Microbial metabolism in diverse environments - Mycobacterium shigaense (part 2 of 2)
KEGG pathway mshg01120
Organism: Mycobacterium shigaense (Prokaryotes > Bacteria > Actinomycetota > Mycobacterium)
Projected from a reference pathway through KEGG orthologs, so not all of it need apply to this organism.

[Further reactions]
Formaldehyde <=> Formate. Formaldehyde + NAD+ + H2O <=> Formate + NADH + H+ (R00604, EC 1.2.1.46). Catalysed by glutathione-independent formaldehyde dehydrogenase: fdhA-2 (MSG_01503).
S-(Hydroxymethyl)glutathione <=> S-Formylglutathione. S-(Hydroxymethyl)glutathione + NAD+ <=> S-Formylglutathione + NADH + H+ (R06983, EC 1.1.1.284). Catalysed by S-(hydroxymethyl)glutathione dehydrogenase / alcohol dehydrogenase: adhB (MSG_04435).
Methylamine <=> N-Methyl-L-glutamate. Methylamine + L-Glutamate <=> Ammonia + N-Methyl-L-glutamate (R01586, EC 2.1.1.21). Catalysed by methylamine---glutamate N-methyltransferase subunit A: MSG_02023; methylamine---glutamate N-methyltransferase subunit B: MSG_02024; methylamine---glutamate N-methyltransferase subunit C: MSG_02025.
Toluene <=> 3-Cresol. Toluene + Oxygen + NADPH + H+ <=> 3-Cresol + NADP+ + H2O (R03562, EC 1.14.13.-). Catalysed by toluene monooxygenase system protein A: mphN; toluene monooxygenase system protein B: tmoB; toluene monooxygenase system ferredoxin subunit: MSG_02602; toluene monooxygenase system protein D: tmoD; toluene monooxygenase system protein E: MSG_02604.
Toluene <=> 4-Cresol. Toluene + NADH + H+ + Oxygen <=> 4-Cresol + NAD+ + H2O (R05666, EC 1.14.13.236). Catalysed by toluene monooxygenase system protein A: mphN; toluene monooxygenase system protein B: tmoB; toluene monooxygenase system ferredoxin subunit: MSG_02602; toluene monooxygenase system protein D: tmoD; toluene monooxygenase system protein E: MSG_02604.
D-Gluconic acid <=> 6-Phospho-D-gluconate. ATP + D-Gluconic acid <=> ADP + 6-Phospho-D-gluconate (R01737, EC 2.7.1.12). Catalysed by gluconokinase: aroK_2 (MSG_02921).
L-Aspartate 4-semialdehyde <=> (2S,4S)-4-Hydroxy-2,3,4,5-tetrahydrodipicolinate. L-Aspartate 4-semialdehyde + Pyruvate <=> (2S,4S)-4-Hydroxy-2,3,4,5-tetrahydrodipicolinate + H2O (R10147, EC 4.3.3.7). Catalysed by 4-hydroxy-tetrahydrodipicolinate synthase: dapA_1 (MSG_01779), dapA_2 (MSG_03611).
Pimeloyl-CoA <=> 6-Carboxyhex-2-enoyl-CoA. Pimeloyl-CoA + NAD+ <=> 6-Carboxyhex-2-enoyl-CoA + NADH + H+ (R05311, EC 1.3.1.62). Catalysed by pimeloyl-CoA dehydrogenase large subunit: MSG_03412; pimeloyl-CoA dehydrogenase small subunit: MSG_03413.
3-Hydroxypimeloyl-CoA <=> 3-Oxopimeloyl-CoA. 3-Hydroxypimeloyl-CoA + NAD+ <=> 3-Oxopimeloyl-CoA + NADH + H+ (R05305, EC 1.1.1.35). Catalysed by 3-hydroxyacyl-CoA dehydrogenase / enoyl-CoA hydratase / 3-hydroxybutyryl-CoA epimerase: fadB.
3-Oxopimeloyl-CoA <=> Glutaryl-CoA. 3-Oxopimeloyl-CoA + CoA <=> Glutaryl-CoA + Acetyl-CoA (R05586, EC 2.3.1.16). Catalysed by acetyl-CoA acyltransferase: MSG_03241, fadA5, fadA6, MSG_01227, ltp1, MSG_03870, MSG_04280.
(S)-Allantoin <=> Allantoate. (S)-Allantoin + H2O <=> Allantoate (R02425, EC 3.5.2.5). Catalysed by allantoinase: MSG_02907.
Allantoate <=> (S)-Ureidoglycolate + Urea. Allantoate + H2O <=> (S)-Ureidoglycolate + Urea (R02422, EC 3.5.3.4). Catalysed by allantoicase: alc (MSG_02908).
Urea <=> HCO3- + Ammonia. Urea + 2 H2O <=> HCO3- + 2 Ammonia (R13420, EC 3.5.1.5). Catalysed by urease subunit alpha: ureC (MSG_02620); urease subunit beta: ureB (MSG_02619); urease subunit gamma: ureA (MSG_02618).
Ammonia <=> L-Glutamine. ATP + L-Glutamate + Ammonia <=> ADP + Orthophosphate + L-Glutamine (R00253, EC 6.3.1.2). Catalysed by glutamine synthetase: glnA1_1 (MSG_01422), glnT (MSG_02022), glnN (MSG_02436), glnA3 (MSG_02664), glnA1_2 (MSG_03115), glnA2 (MSG_03123).
(S)-Allantoin <=> (R)(-)-Allantoin (R03925, EC 5.1.99.3). Catalysed by allantoin racemase: MSG_02905.
Acrylic acid <=> Acrylamide. Acrylic acid + Ammonia <=> Acrylamide + H2O (R05551, EC 3.5.1.4). Catalysed by amidase: amiC (MSG_01684), amiA2 (MSG_03357), amiB2 (MSG_03732), MSG_04336.
3'-Phosphoadenylyl sulfate <=> Adenylyl sulfate. 3'-Phosphoadenylyl sulfate + H2O <=> Adenylyl sulfate + Orthophosphate (R00508, EC 3.1.3.7). Catalysed by 3'(2'), 5'-bisphosphate nucleotidase: cysQ (MSG_03007), MSG_03239; bifunctional oligoribonuclease and PAP phosphatase NrnA: nrnA (MSG_01729).
O-Succinyl-L-homoserine + Hydrogen sulfide <=> L-Homocysteine + Succinate (R01288, EC 2.5.1.48, 2.5.1.-). Catalysed by cystathionine gamma-synthase: metB (MSG_03946); O-succinylhomoserine sulfhydrylase: metZ (MSG_00588).
Thiosulfate <=> Sulfite. Thiosulfate + Cyanide ion <=> Sulfite + Thiocyanate (R01931, EC 2.8.1.1). Catalysed by thiosulfate/3-mercaptopyruvate sulfurtransferase: sseA (MSG_01152), sseB (MSG_03223), MSG_04369.
Parapyruvate <=> Pyruvate. Parapyruvate <=> 2 Pyruvate (R00008, EC 4.1.3.17). Catalysed by 4-hydroxy-4-methyl-2-oxoglutarate aldolase: MSG_04193.
D-Glucose 1-phosphate <=> UDP-glucose. UTP + D-Glucose 1-phosphate <=> Diphosphate + UDP-glucose (R00289, EC 2.7.7.9). Catalysed by UTP--glucose-1-phosphate uridylyltransferase: galU (MSG_04056).
UDP-glucose <=> UDP-glucuronate. UDP-glucose + H2O + 2 NAD+ <=> UDP-glucuronate + 2 NADH + 2 H+ (R00286, EC 1.1.1.22). Catalysed by UDPglucose 6-dehydrogenase: udgA (MSG_00536), ugd (MSG_04023).
4-Carboxy-4-hydroxy-2-oxoadipate <=> Pyruvate + Oxaloacetate. 4-Carboxy-4-hydroxy-2-oxoadipate <=> Oxaloacetate + Pyruvate (R00350, EC 4.1.3.17). Catalysed by 4-hydroxy-4-methyl-2-oxoglutarate aldolase: MSG_04193.
O-Phospho-L-serine <=> L-Serine. O-Phospho-L-serine + H2O <=> L-Serine + Orthophosphate (R00582, EC 3.1.3.3). Catalysed by phosphoserine phosphatase: serB2 (MSG_01513).
Ethanol <=> Acetaldehyde. Ethanol + NADP+ <=> Acetaldehyde + NADPH + H+ (R00746, EC 1.1.1.2). Catalysed by alcohol dehydrogenase (NADP+): adhC (MSG_01510).
Ethanol <=> Acetaldehyde. Ethanol + NAD+ <=> Acetaldehyde + NADH + H+ (R00754, EC 1.1.1.1). Catalysed by S-(hydroxymethyl)glutathione dehydrogenase / alcohol dehydrogenase: adhB; alcohol dehydrogenase, propanol-preferring: adhA (MSG_02634).
D-Fructose 1-phosphate <=> Glycerone phosphate. D-Fructose 1-phosphate <=> Glycerone phosphate + D-Glyceraldehyde (R02568, EC 4.1.2.13). Catalysed by fructose-bisphosphate aldolase, class I: fda; fructose-bisphosphate aldolase, class II: fba.
alpha-D-Glucose <=> beta-D-Glucose (R01602, EC 5.1.3.3). Catalysed by aldose 1-epimerase: MSG_00565.
beta-D-Glucose <=> beta-D-Glucose 6-phosphate. ATP + beta-D-Glucose <=> ADP + beta-D-Glucose 6-phosphate (R01600, EC 2.7.1.2). Catalysed by glucokinase: MSG_00849.
beta-D-Glucose <=> beta-D-Glucose 6-phosphate. Polyphosphate + beta-D-Glucose <=> Polyphosphate + beta-D-Glucose 6-phosphate (R02187, EC 2.7.1.63). Catalysed by polyphosphate glucokinase: ppgK (MSG_01827).
alpha-D-Glucose <=> alpha-D-Glucose 6-phosphate. ATP + alpha-D-Glucose <=> ADP + alpha-D-Glucose 6-phosphate (R01786, EC 2.7.1.2). Catalysed by glucokinase: MSG_00849.
alpha-D-Glucose <=> alpha-D-Glucose 6-phosphate. Polyphosphate + alpha-D-Glucose <=> Polyphosphate + alpha-D-Glucose 6-phosphate (R02189, EC 2.7.1.63). Catalysed by polyphosphate glucokinase: ppgK.
D-Glucose 1-phosphate <=> alpha-D-Glucose 6-phosphate (R00959, EC 5.4.2.2). Catalysed by phosphoglucomutase: pgm (MSG_01436).
Butanal <=> Butanoyl-CoA. Butanal + CoA + NAD+ <=> Butanoyl-CoA + NADH + H+ (R01172, EC 1.2.1.10). Catalysed by acetaldehyde dehydrogenase: mhpF.
Benzoyl phosphate <=> Benzoate. Benzoyl phosphate + H2O <=> Benzoate + Orthophosphate (R01421, EC 3.6.1.7). Catalysed by acylphosphatase: acyP (MSG_01640).
Cholesterol <=> Cholest-4-en-3-one. Cholesterol + Oxygen <=> Cholest-4-en-3-one + Hydrogen peroxide (R01459, EC 1.1.3.6). Catalysed by cholesterol oxidase: choD (MSG_01041).
Cholest-4-en-3-one <=> Delta4-Dafachronic acid. Cholest-4-en-3-one + 6 Reduced ferredoxin + 6 H+ + 3 Oxygen <=> Delta4-Dafachronic acid + 6 Oxidized ferredoxin + 4 H2O (R11357, EC 1.14.15.29). Catalysed by cholest-4-en-3-one 26-monooxygenase: MSG_00803, MSG_02677, MSG_04530.
Delta4-Dafachronic acid <=> (25S)-3-Oxocholest-4-en-26-oyl-CoA. ATP + Delta4-Dafachronic acid + CoA <=> AMP + Diphosphate + (25S)-3-Oxocholest-4-en-26-oyl-CoA (R10770, EC 6.2.1.42). Catalysed by 3-oxocholest-4-en-26-oate---CoA ligase: MSG_01920, MSG_03595, MSG_03606, fadD19 (MSG_04501).
(25S)-3-Oxocholest-4-en-26-oyl-CoA <=> 3-Oxocholest-4,24-dien-26-oyl-CoA. (25S)-3-Oxocholest-4-en-26-oyl-CoA + Acceptor <=> 3-Oxocholest-4,24-dien-26-oyl-CoA + Reduced acceptor (R13463, EC 1.3.99.-). Catalysed by 3-oxocholest-4-en-26-oyl-CoA dehydrogenase alpha subunit: MSG_03804, fadE26 (MSG_04490); 3-oxocholest-4-en-26-oyl-CoA dehydrogenase beta subunit: MSG_03807, fadE27 (MSG_04491).
Cholest-4-en-3-one <=> (25R)-3-Oxocholest-4-en-26-oate. Cholest-4-en-3-one + 6 Reduced [2Fe-2S] ferredoxin + 3 Oxygen <=> (25R)-3-Oxocholest-4-en-26-oate + 6 Oxidized [2Fe-2S] ferredoxin + 4 H2O (R11361, EC 1.14.15.28). Catalysed by cholest-4-en-3-one 26-monooxygenase: cyp142 (MSG_04505).
(25R)-3-Oxocholest-4-en-26-oate <=> (25R)-3-Oxocholest-4-en-26-oyl-CoA. (25R)-3-Oxocholest-4-en-26-oate + ATP + CoA <=> (25R)-3-Oxocholest-4-en-26-oyl-CoA + AMP + Diphosphate (R13461, EC 6.2.1.42). Catalysed by 3-oxocholest-4-en-26-oate---CoA ligase: MSG_01920, MSG_03595, MSG_03606, fadD19.
Pyridoxine <=> Pyridoxal. Pyridoxine + NADP+ <=> Pyridoxal + NADPH + H+ (R01708, EC 1.1.1.65). Catalysed by pyridoxine 4-dehydrogenase: MSG_00775, MSG_01931, MSG_03030.
Pyridoxamine <=> Pyridoxal. Pyridoxamine + H2O + Oxygen <=> Pyridoxal + Ammonia + Hydrogen peroxide (R01710, EC 1.4.3.5). Catalysed by pyridoxamine 5'-phosphate oxidase: pdxH (MSG_04161).
Pyridoxine <=> Pyridoxal. Pyridoxine + Oxygen <=> Pyridoxal + Hydrogen peroxide (R01711, EC 1.4.3.5). Catalysed by pyridoxamine 5'-phosphate oxidase: pdxH.
L-Homoserine <=> O-Phospho-L-homoserine. ATP + L-Homoserine <=> ADP + O-Phospho-L-homoserine (R01771, EC 2.7.1.39). Catalysed by homoserine kinase: thrB (MSG_03679).
O-Phospho-L-homoserine <=> L-Threonine. O-Phospho-L-homoserine + H2O <=> L-Threonine + Orthophosphate (R01466, EC 4.2.3.1). Catalysed by threonine synthase: thrC (MSG_03680).
L-Homoserine <=> L-Aspartate 4-semialdehyde. L-Homoserine + NAD+ <=> L-Aspartate 4-semialdehyde + NADH + H+ (R01773, EC 1.1.1.3). Catalysed by homoserine dehydrogenase: hom (MSG_03681).
L-Homoserine <=> L-Aspartate 4-semialdehyde. L-Homoserine + NADP+ <=> L-Aspartate 4-semialdehyde + NADPH + H+ (R01775, EC 1.1.1.3). Catalysed by homoserine dehydrogenase: hom.
L-Homoserine <=> O-Succinyl-L-homoserine. Succinyl-CoA + L-Homoserine <=> CoA + O-Succinyl-L-homoserine (R01777, EC 2.3.1.46). Catalysed by homoserine O-acetyltransferase/O-succinyltransferase: metX (MSG_01089).
Androstenedione <=> Androsta-1,4-diene-3,17-dione. Androstenedione + Acceptor <=> Androsta-1,4-diene-3,17-dione + Reduced acceptor (R09884, EC 1.3.99.4). Catalysed by 3-oxosteroid 1-dehydrogenase: MSG_01156, MSG_02465, MSG_02534, MSG_04313, kstD (MSG_04522).
Androsta-1,4-diene-3,17-dione <=> 9alpha-Hydroxyandrosta-1,4-diene-3,17-dione. Androsta-1,4-diene-3,17-dione + 2 Reduced ferredoxin + 2 H+ + Oxygen <=> 9alpha-Hydroxyandrosta-1,4-diene-3,17-dione + 2 Oxidized ferredoxin + H2O (R09860, EC 1.14.15.30). Catalysed by 3-ketosteroid 9alpha-monooxygenase subunit A: kshA_1 (MSG_00805), MSG_01415, MSG_01753, MSG_02466, kshA_2 (MSG_04513); 3-ketosteroid 9alpha-monooxygenase subunit B: hmp (MSG_04564).
3-Hydroxy-9,10-secoandrosta-1,3,5(10)-triene-9,17-dione <=> 3,4-Dihydroxy-9,10-secoandrosta-1,3,5(10)-triene-9,17-dione. 3-Hydroxy-9,10-secoandrosta-1,3,5(10)-triene-9,17-dione + Reduced FMN + Oxygen <=> 3,4-Dihydroxy-9,10-secoandrosta-1,3,5(10)-triene-9,17-dione + FMN + H2O (R09819, EC 1.14.14.12). Catalysed by 3-hydroxy-9,10-secoandrosta-1,3,5(10)-triene-9,17-dione monooxygenase: hsaA_1 (MSG_00802), MSG_02472, hsaA_2 (MSG_04563).
3,4-Dihydroxy-9,10-secoandrosta-1,3,5(10)-triene-9,17-dione <=> 3-Hydroxy-5,9,17-trioxo-4,5:9,10-disecoandrosta-1(10),2-dien-4-oate. 3,4-Dihydroxy-9,10-secoandrosta-1,3,5(10)-triene-9,17-dione + Oxygen <=> 3-Hydroxy-5,9,17-trioxo-4,5:9,10-disecoandrosta-1(10),2-dien-4-oate (R04597, EC 1.13.11.25). Catalysed by 3,4-dihydroxy-9,10-secoandrosta-1,3,5(10)-triene-9,17-dione 4,5-dioxygenase: MSG_02471, hsaC (MSG_04561).
Links 3-Hydroxy-5,9,17-trioxo-4,5:9,10-disecoandrosta-1(10),2-dien-4-oate and 3-[(3aS,4S,7aS)-7a-Methyl-1,5-dioxo-octahydro-1H-inden-4-yl]propanoate. 3-Hydroxy-5,9,17-trioxo-4,5:9,10-disecoandrosta-1(10),2-dien-4-oate + H2O <=> 3-[(3aS,4S,7aS)-7a-Methyl-1,5-dioxo-octahydro-1H-inden-4-yl]propanoate + (2Z,4Z)-2-Hydroxyhexa-2,4-dienoate (R09883, EC 3.7.1.17). Catalysed by 4,5:9,10-diseco-3-hydroxy-5,9,17-trioxoandrosta-1(10),2-diene-4-oate hydrolase: MSG_03543, hsaD (MSG_04562).
3-[(3aS,4S,7aS)-7a-Methyl-1,5-dioxo-octahydro-1H-inden-4-yl]propanoate <=> 3-[(3aS,4S,7aS)-7a-Methyl-1,5-dioxo-octahydro-1H-inden-4-yl]propanoyl-CoA. ATP + 3-[(3aS,4S,7aS)-7a-Methyl-1,5-dioxo-octahydro-1H-inden-4-yl]propanoate + CoA <=> AMP + Diphosphate + 3-[(3aS,4S,7aS)-7a-Methyl-1,5-dioxo-octahydro-1H-inden-4-yl]propanoyl-CoA (R10769, EC 6.2.1.41). Catalysed by HIP---CoA ligase: MSG_04223, fadD3 (MSG_04547).
3-[(3aS,4S,7aS)-7a-Methyl-1,5-dioxo-octahydro-1H-inden-4-yl]propanoyl-CoA <=> 3-[(3aS,4S,5R,7aS)-5-Hydroxy-7a-methyl-1-oxooctahydro-1H-inden-4-yl]propanoyl-CoA (R13475, EC 1.1.-.-). Catalysed by hydroxylacyl dehydrogenase: MSG_04545.
Cyclohexanone <=> epsilon-Caprolactone. Cyclohexanone + Oxygen + NADPH + H+ <=> epsilon-Caprolactone + NADP+ + H2O (R02231, EC 1.14.13.22). Catalysed by cyclohexanone monooxygenase: MSG_00233, MSG_00343.
N-Succinyl-LL-2,6-diaminoheptanedioate <=> LL-2,6-Diaminoheptanedioate. N-Succinyl-LL-2,6-diaminoheptanedioate + H2O <=> Succinate + LL-2,6-Diaminoheptanedioate (R02734, EC 3.5.1.18). Catalysed by succinyl-diaminopimelate desuccinylase: dapE (MSG_03795).
LL-2,6-Diaminoheptanedioate <=> meso-2,6-Diaminoheptanedioate (R02735, EC 5.1.1.7). Catalysed by diaminopimelate epimerase: dapF (MSG_01804).
meso-2,6-Diaminoheptanedioate <=> L-Lysine. meso-2,6-Diaminoheptanedioate <=> L-Lysine + CO2 (R00451, EC 4.1.1.20). Catalysed by diaminopimelate decarboxylase: lysA_1 (MSG_03682), lysA_2 (MSG_03992).
L-Fuculose 1-phosphate <=> (S)-Lactaldehyde + Glycerone phosphate. L-Fuculose 1-phosphate <=> Glycerone phosphate + (S)-Lactaldehyde (R02262, EC 4.1.2.17). Catalysed by L-fuculose-phosphate aldolase: fucA (MSG_00948).
2-Hydroxycyclohexan-1-one <=> 1-Oxa-2-oxo-3-hydroxycycloheptane. NADPH + 2-Hydroxycyclohexan-1-one + H+ + Oxygen <=> NADP+ + 1-Oxa-2-oxo-3-hydroxycycloheptane + H2O (R06622, EC 1.14.13.22). Catalysed by cyclohexanone monooxygenase: MSG_00233, MSG_00343.
2-Carboxy-2,5-dihydro-5-oxofuran-2-acetate <=> 2-Oxo-2,3-dihydrofuran-5-acetate. 2-Carboxy-2,5-dihydro-5-oxofuran-2-acetate <=> 2-Oxo-2,3-dihydrofuran-5-acetate + CO2 (R03470, EC 4.1.1.44). Catalysed by 4-carboxymuconolactone decarboxylase: MSG_03904, pcaC_3 (MSG_04425).
D-Allose 6-phosphate <=> D-Allulose 6-phosphate (R09030, EC 5.3.1.6). Catalysed by ribose 5-phosphate isomerase B: rpiB.
3-Hydroxy-3-(4-methylpent-3-en-1-yl)glutaryl-CoA <=> 7-Methyl-3-oxo-6-octenoyl-CoA. 3-Hydroxy-3-(4-methylpent-3-en-1-yl)glutaryl-CoA <=> 7-Methyl-3-oxo-6-octenoyl-CoA + Acetate (R08090, EC 4.1.3.4). Catalysed by hydroxymethylglutaryl-CoA lyase: MSG_01378.
7-Methyl-3-oxo-6-octenoyl-CoA <=> 5-Methylhex-4-enoyl-CoA + Acetyl-CoA. 7-Methyl-3-oxo-6-octenoyl-CoA + CoA <=> 5-Methylhex-4-enoyl-CoA + Acetyl-CoA (R08091, EC 2.3.1.16). Catalysed by acetyl-CoA acyltransferase: MSG_03241, fadA5, fadA6, MSG_01227, ltp1, MSG_03870, MSG_04280.
(2E)-5-Methylhexa-2,4-dienoyl-CoA <=> 3-Hydroxy-5-methylhex-4-enoyl-CoA. (2E)-5-Methylhexa-2,4-dienoyl-CoA + H2O <=> 3-Hydroxy-5-methylhex-4-enoyl-CoA (R08093, EC 4.2.1.17). Catalysed by enoyl-CoA hydratase: echA17, echA12, echA14, echA8; 3-hydroxyacyl-CoA dehydrogenase / enoyl-CoA hydratase / 3-hydroxybutyryl-CoA epimerase: fadB.
3-Hydroxy-5-methylhex-4-enoyl-CoA <=> 5-Methyl-3-oxo-4-hexenoyl-CoA. 3-Hydroxy-5-methylhex-4-enoyl-CoA + NAD+ <=> 5-Methyl-3-oxo-4-hexenoyl-CoA + NADH + H+ (R08094, EC 1.1.1.35). Catalysed by 3-hydroxyacyl-CoA dehydrogenase / enoyl-CoA hydratase / 3-hydroxybutyryl-CoA epimerase: fadB.
5-Methyl-3-oxo-4-hexenoyl-CoA <=> 3-Methylcrotonyl-CoA. 5-Methyl-3-oxo-4-hexenoyl-CoA + CoA <=> 3-Methylcrotonyl-CoA + Acetyl-CoA (R08095, EC 2.3.1.16). Catalysed by acetyl-CoA acyltransferase: MSG_03241, fadA5, fadA6, MSG_01227, ltp1, MSG_03870, MSG_04280.
O-Phospho-L-serine <=> 3-Phosphonooxypyruvate. O-Phospho-L-serine + 2-Oxoglutarate <=> 3-Phosphonooxypyruvate + L-Glutamate (R04173, EC 2.6.1.52). Catalysed by phosphoserine aminotransferase: serC (MSG_04166).
2,3,4,5-Tetrahydrodipicolinate <=> (2S,4S)-4-Hydroxy-2,3,4,5-tetrahydrodipicolinate. 2,3,4,5-Tetrahydrodipicolinate + NAD+ + H2O <=> (2S,4S)-4-Hydroxy-2,3,4,5-tetrahydrodipicolinate + NADH + H+ (R04198, EC 1.17.1.8). Catalysed by 4-hydroxy-tetrahydrodipicolinate reductase: dapB_2 (MSG_01754), dapB_3 (MSG_01756).
2,3,4,5-Tetrahydrodipicolinate <=> (2S,4S)-4-Hydroxy-2,3,4,5-tetrahydrodipicolinate. 2,3,4,5-Tetrahydrodipicolinate + NADP+ + H2O <=> (2S,4S)-4-Hydroxy-2,3,4,5-tetrahydrodipicolinate + NADPH + H+ (R04199, EC 1.17.1.8). Catalysed by 4-hydroxy-tetrahydrodipicolinate reductase: dapB_2, dapB_3.
Protoanemonin <=> cis-Acetylacrylate. Protoanemonin + H2O <=> cis-Acetylacrylate (R05510, EC 3.1.1.45). Catalysed by carboxymethylenebutenolidase: MSG_01770, MSG_02939, MSG_03966.
2,3,4,5-Tetrahydrodipicolinate <=> N-Succinyl-2-L-amino-6-oxoheptanedioate. Succinyl-CoA + 2,3,4,5-Tetrahydrodipicolinate + H2O <=> CoA + N-Succinyl-2-L-amino-6-oxoheptanedioate (R04365, EC 2.3.1.117). Catalysed by 2,3,4,5-tetrahydropyridine-2,6-dicarboxylate N-succinyltransferase: dapD (MSG_03796).
N-Succinyl-LL-2,6-diaminoheptanedioate <=> N-Succinyl-2-L-amino-6-oxoheptanedioate. N-Succinyl-LL-2,6-diaminoheptanedioate + 2-Oxoglutarate <=> N-Succinyl-2-L-amino-6-oxoheptanedioate + L-Glutamate (R04475, EC 2.6.1.17). Catalysed by acetylornithine/N-succinyldiaminopimelate aminotransferase: argD (MSG_02328); N-succinyldiaminopimelate aminotransferase: dapC (MSG_04214).
(1E,3E)-4-Hydroxybuta-1,3-diene-1,2,4-tricarboxylate <=> (1E)-4-Oxobut-1-ene-1,2,4-tricarboxylate. (1E)-4-Oxobut-1-ene-1,2,4-tricarboxylate <=> (1E,3E)-4-Hydroxybuta-1,3-diene-1,2,4-tricarboxylate (R07839, EC 5.3.2.8). Catalysed by 4-oxalomesaconate tautomerase: MSG_02375.
cis-4-Carboxymethylenebut-2-en-4-olide <=> 2-Maleylacetate. cis-4-Carboxymethylenebut-2-en-4-olide + H2O <=> 2-Maleylacetate (R03893, EC 3.1.1.45). Catalysed by carboxymethylenebutenolidase: MSG_01770, MSG_02939, MSG_03966.
1,2-Dichloroethane <=> 2-Chloroethanol. 1,2-Dichloroethane + H2O <=> 2-Chloroethanol + Hydrochloric acid (R05284, EC 3.8.1.5). Catalysed by haloalkane dehalogenase: dhmA (MSG_00594), dhmA1 (MSG_03236), MSG_04148.
Chloroacetaldehyde <=> Chloroacetic acid. Chloroacetaldehyde + NAD+ + H2O <=> Chloroacetic acid + NADH + H+ (R05286, EC 1.2.1.3). Catalysed by aldehyde dehydrogenase (NAD+): MSG_00237, MSG_00310, MSG_00415, MSG_03551, MSG_03802, MSG_03871, aldA_2.
Chloroacetic acid <=> Glycolate. Chloroacetic acid + H2O <=> Glycolate + Hydrochloric acid (R05287, EC 3.8.1.2). Catalysed by 2-haloacid dehalogenase: MSG_03194, dehII (MSG_04401).
trans-1,3-Dichloropropene <=> trans-3-Chloro-2-propene-1-ol. trans-1,3-Dichloropropene + H2O <=> trans-3-Chloro-2-propene-1-ol + Hydrochloric acid (R05367, EC 3.8.1.5). Catalysed by haloalkane dehalogenase: dhmA, dhmA1, MSG_04148.
trans-3-Chloro-2-propene-1-ol <=> trans-3-Chloroallyl aldehyde. trans-3-Chloro-2-propene-1-ol + NAD+ <=> trans-3-Chloroallyl aldehyde + NADH + H+ (R05233, EC 1.1.1.1). Catalysed by S-(hydroxymethyl)glutathione dehydrogenase / alcohol dehydrogenase: adhB; alcohol dehydrogenase, propanol-preferring: adhA.
trans-3-Chloroallyl aldehyde <=> trans-3-Chloroacrylic acid. trans-3-Chloroallyl aldehyde + H2O <=> trans-3-Chloroacrylic acid + 2 H+ (R05237, EC 1.2.1.3). Catalysed by aldehyde dehydrogenase (NAD+): MSG_00237, MSG_00310, MSG_00415, MSG_03551, MSG_03802, MSG_03871, aldA_2.
cis-1,3-Dichloropropene <=> cis-3-Chloro-2-propene-1-ol. cis-1,3-Dichloropropene + H2O <=> cis-3-Chloro-2-propene-1-ol + Hydrochloric acid (R05368, EC 3.8.1.5). Catalysed by haloalkane dehalogenase: dhmA, dhmA1, MSG_04148.
cis-3-Chloro-2-propene-1-ol <=> cis-3-Chloroallyl aldehyde. cis-3-Chloro-2-propene-1-ol + NAD+ <=> cis-3-Chloroallyl aldehyde + NADH + H+ (R05234, EC 1.1.1.1). Catalysed by S-(hydroxymethyl)glutathione dehydrogenase / alcohol dehydrogenase: adhB; alcohol dehydrogenase, propanol-preferring: adhA.
cis-3-Chloroallyl aldehyde <=> cis-3-Chloroacrylic acid. cis-3-Chloroallyl aldehyde + H2O <=> cis-3-Chloroacrylic acid + 2 H+ (R05238, EC 1.2.1.3). Catalysed by aldehyde dehydrogenase (NAD+): MSG_00237, MSG_00310, MSG_00415, MSG_03551, MSG_03802, MSG_03871, aldA_2.
1,3,4,6-Tetrachloro-1,4-cyclohexadiene <=> 2,4,5-Trichloro-2,5-cyclohexadiene-1-ol. 1,3,4,6-Tetrachloro-1,4-cyclohexadiene + H2O <=> 2,4,5-Trichloro-2,5-cyclohexadiene-1-ol + Hydrochloric acid (R05369, EC 3.8.1.5). Catalysed by haloalkane dehalogenase: dhmA, dhmA1, MSG_04148.
2,4,5-Trichloro-2,5-cyclohexadiene-1-ol <=> 2,5-Dichloro-2,5-cyclohexadiene-1,4-diol. 2,4,5-Trichloro-2,5-cyclohexadiene-1-ol + H2O <=> 2,5-Dichloro-2,5-cyclohexadiene-1,4-diol + Hydrochloric acid (R05370, EC 3.8.1.5). Catalysed by haloalkane dehalogenase: dhmA, dhmA1, MSG_04148.
Hydroxylaminobenzene <=> 2-Aminophenol. 2-Aminophenol <=> Hydroxylaminobenzene (R05383, EC 5.4.4.1). Catalysed by (hydroxyamino)benzene mutase: hab (MSG_01030).
Phenylacetaldehyde <=> Phenylacetic acid. Phenylacetaldehyde + NAD+ + H2O <=> Phenylacetic acid + NADH + H+ (R02536, EC 1.2.1.39). Catalysed by phenylacetaldehyde dehydrogenase: dhaS_2 (MSG_03270).
Benzoylacetyl-CoA <=> Benzoyl-CoA. Benzoylacetyl-CoA + CoA <=> Benzoyl-CoA + Acetyl-CoA (R05506, EC 2.3.1.16). Catalysed by acetyl-CoA acyltransferase: MSG_03241, fadA5, fadA6, MSG_01227, ltp1, MSG_03870, MSG_04280.
3-(2,3-Dihydroxyphenyl)propanoate <=> 2-Hydroxy-6-oxonona-2,4-diene-1,9-dioate. 3-(2,3-Dihydroxyphenyl)propanoate + Oxygen <=> 2-Hydroxy-6-oxonona-2,4-diene-1,9-dioate (R04376, EC 1.13.11.16). Catalysed by 2,3-dihydroxyphenylpropionate 1,2-dioxygenase: mhpB.
3-(3-Hydroxyphenyl)propanoic acid <=> 3-(2,3-Dihydroxyphenyl)propanoate. 3-(3-Hydroxyphenyl)propanoic acid + Oxygen + NADH + H+ <=> 3-(2,3-Dihydroxyphenyl)propanoate + H2O + NAD+ (R06786, EC 1.14.13.127). Catalysed by 3-(3-hydroxy-phenyl)propionate hydroxylase: MSG_02890, mhpA_1, mhpA_2.
Phenylpropanoate <=> cis-3-(Carboxy-ethyl)-3,5-cyclo-hexadiene-1,2-diol. Phenylpropanoate + Oxygen + NADH + H+ <=> cis-3-(Carboxy-ethyl)-3,5-cyclo-hexadiene-1,2-diol + NAD+ (R06782, EC 1.14.12.19). Catalysed by 3-phenylpropionate/trans-cinnamate dioxygenase ferredoxin reductase component: MSG_01314.
cis-2-Chloro-4-carboxymethylenebut-2-en-1,4-olide <=> 2-Chloromaleylacetate. cis-2-Chloro-4-carboxymethylenebut-2-en-1,4-olide + H2O <=> 2-Chloromaleylacetate (R05511, EC 3.1.1.45). Catalysed by carboxymethylenebutenolidase: MSG_01770, MSG_02939, MSG_03966.
trans-4-Carboxymethylenebut-2-en-4-olide <=> 2-Maleylacetate. trans-4-Carboxymethylenebut-2-en-4-olide + H2O <=> 2-Maleylacetate (R06838, EC 3.1.1.45). Catalysed by carboxymethylenebutenolidase: MSG_01770, MSG_02939, MSG_03966.
(R)-Limonene <=> Limonene-1,2-epoxide. (R)-Limonene + NADH + Oxygen + H+ <=> Limonene-1,2-epoxide + NAD+ + H2O (R06398, EC 1.14.13.107). Catalysed by limonene 1,2-monooxygenase: MSG_02711, MSG_04611.
Limonene-1,2-epoxide <=> Limonene-1,2-diol. Limonene-1,2-epoxide + H2O <=> Limonene-1,2-diol (R05784, EC 3.3.2.8). Catalysed by limonene-1,2-epoxide hydrolase: MSG_01455, MSG_01792.
2,5-Dichloro-carboxymethylenebut-2-en-4-olide <=> 2,5-Dichloro-4-oxohex-2-enedioate. 2,5-Dichloro-carboxymethylenebut-2-en-4-olide + H2O <=> 2,5-Dichloro-4-oxohex-2-enedioate (R06835, EC 3.1.1.45). Catalysed by carboxymethylenebutenolidase: MSG_01770, MSG_02939, MSG_03966.
4'-Hydroxyacetophenone <=> 4-Hydroxyphenyl acetate. 4'-Hydroxyacetophenone + NADPH + H+ + Oxygen <=> 4-Hydroxyphenyl acetate + NADP+ + H2O (R06892, EC 1.14.13.84). Catalysed by 4-hydroxyacetophenone monooxygenase: MSG_02684, MSG_04454.
4-Hydroxyphenacyl alcohol <=> 4-Hydroxybenzoate. 4-Hydroxyphenacyl alcohol + Oxygen <=> 4-Hydroxybenzoate + Formate (R01305, EC 1.13.11.41). Catalysed by 2,4'-dihydroxyacetophenone dioxygenase: MSG_01299.
1-Hydroxymethylnaphthalene <=> 1-Naphthaldehyde. 1-Hydroxymethylnaphthalene + NAD+ <=> 1-Naphthaldehyde + NADH + H+ (R06917, EC 1.1.1.1). Catalysed by S-(hydroxymethyl)glutathione dehydrogenase / alcohol dehydrogenase: adhB; alcohol dehydrogenase, propanol-preferring: adhA.
(2-Naphthyl)methanol <=> 2-Naphthaldehyde. (2-Naphthyl)methanol + NAD+ <=> 2-Naphthaldehyde + NADH + H+ (R06927, EC 1.1.1.1). Catalysed by S-(hydroxymethyl)glutathione dehydrogenase / alcohol dehydrogenase: adhB; alcohol dehydrogenase, propanol-preferring: adhA.
2-Phenylacetamide <=> Phenylacetic acid. 2-Phenylacetamide + H2O <=> Phenylacetic acid + Ammonia (R02540, EC 3.5.1.4). Catalysed by amidase: amiC, amiA2, amiB2, MSG_04336.
beta-1,2,3,4,5,6-Hexachlorocyclohexane <=> beta-2,3,4,5,6-Pentachlorocyclohexanol. beta-1,2,3,4,5,6-Hexachlorocyclohexane + H2O <=> beta-2,3,4,5,6-Pentachlorocyclohexanol + Hydrochloric acid (R07669, EC 3.8.1.5). Catalysed by haloalkane dehalogenase: dhmA, dhmA1, MSG_04148.
beta-2,3,4,5,6-Pentachlorocyclohexanol <=> beta-2,3,5,6-Tetrachloro-1,4-cyclohexanediol. beta-2,3,4,5,6-Pentachlorocyclohexanol + H2O <=> beta-2,3,5,6-Tetrachloro-1,4-cyclohexanediol + Hydrochloric acid (R07670, EC 3.8.1.5). Catalysed by haloalkane dehalogenase: dhmA, dhmA1, MSG_04148.
Thiobenzamide <=> Thiobenzamide S-oxide. Thiobenzamide + Oxygen + NADPH + H+ <=> Thiobenzamide S-oxide + NADP+ + H2O (R07836, EC 1.14.13.-). Catalysed by monooxygenase: ethA (MSG_04913).
Thiobenzamide S-oxide <=> Thiobenzamide S,S-dioxide. Thiobenzamide S-oxide + NADPH + H+ + Oxygen <=> Thiobenzamide S,S-dioxide + NADP+ + H2O (R07837, EC 1.14.13.-). Catalysed by monooxygenase: ethA.
Benzamide <=> Benzoate. Benzamide + H2O <=> Benzoate + Ammonia (R05590, EC 3.5.1.4). Catalysed by amidase: amiC, amiA2, amiB2, MSG_04336.
2,4-Diamino-6-nitrotoluene <=> 2,4-Diamino-6-hydroxylaminotoluene (R08034, EC 1.12.99.6). Catalysed by hydrogenase large subunit: MSG_02828; hydrogenase small subunit: MSG_02827.
Links (R)-(+)-Citronellal and Citronellate. (R)-(+)-Citronellal + NAD+ + H2O <=> Citronellate + NADH + H+ (R08087, EC 1.2.1.-). Catalysed by citronellol/citronellal dehydrogenase: MSG_01248.
Links (S)-(-)-Citronellal and Citronellate. (S)-(-)-Citronellal + NAD+ + H2O <=> Citronellate + NADH + H+ (R08096, EC 1.2.1.-). Catalysed by citronellol/citronellal dehydrogenase: MSG_01248.
5-Fluoromuconolactone <=> 2-Maleylacetate. 5-Fluoromuconolactone + H2O <=> 2-Maleylacetate + Hydrofluoric acid (R08120, EC 3.1.1.45). Catalysed by carboxymethylenebutenolidase: MSG_01770, MSG_02939, MSG_03966.
4-Fluoromuconolactone <=> 2-Maleylacetate. 4-Fluoromuconolactone + H2O <=> 2-Maleylacetate + Hydrofluoric acid (R08121, EC 3.1.1.45). Catalysed by carboxymethylenebutenolidase: MSG_01770, MSG_02939, MSG_03966.
L-Fucose <=> L-Fucono-1,5-lactone. L-Fucose + NAD+ <=> L-Fucono-1,5-lactone + NADH + H+ (R08926, EC 1.1.1.122). Catalysed by D-threo-aldose 1-dehydrogenase: MSG_04026.
2,3,5-Trichlorodienelactone <=> 2,3,5-Trichloromaleylacetate. 2,3,5-Trichlorodienelactone + H2O <=> 2,3,5-Trichloromaleylacetate (R09136, EC 3.1.1.45). Catalysed by carboxymethylenebutenolidase: MSG_01770, MSG_02939, MSG_03966.
3-Chloro-2-methyldienelactone <=> 3-Chloro-2-methylmaleylacetate. 3-Chloro-2-methyldienelactone + H2O <=> 3-Chloro-2-methylmaleylacetate (R09220, EC 3.1.1.45). Catalysed by carboxymethylenebutenolidase: MSG_01770, MSG_02939, MSG_03966.
2-Chloro-5-methyl-cis-dienelactone <=> 2-Chloro-5-methylmaleylacetate. 2-Chloro-5-methyl-cis-dienelactone + H2O <=> 2-Chloro-5-methylmaleylacetate (R09222, EC 3.1.1.45). Catalysed by carboxymethylenebutenolidase: MSG_01770, MSG_02939, MSG_03966.
(S)-Limonene <=> (4S)-Limonene-1,2-epoxide. (S)-Limonene + NADH + H+ + Oxygen <=> (4S)-Limonene-1,2-epoxide + NAD+ + H2O (R09385, EC 1.14.13.107). Catalysed by limonene 1,2-monooxygenase: MSG_02711, MSG_04611.
(4S)-Limonene-1,2-epoxide <=> (1R,2R,4S)-Limonene-1,2-diol. (4S)-Limonene-1,2-epoxide + H2O <=> (1R,2R,4S)-Limonene-1,2-diol (R09387, EC 3.3.2.8). Catalysed by limonene-1,2-epoxide hydrolase: MSG_01455, MSG_01792.
(S)-Limonene <=> (4S)-Limonene-1,2-epoxide. (S)-Limonene + NADPH + Oxygen + H+ <=> (4S)-Limonene-1,2-epoxide + NADP+ + H2O (R09389, EC 1.14.13.107). Catalysed by limonene 1,2-monooxygenase: MSG_02711, MSG_04611.
(R)-Limonene <=> Limonene-1,2-epoxide. (R)-Limonene + NADPH + Oxygen + H+ <=> Limonene-1,2-epoxide + NADP+ + H2O (R09393, EC 1.14.13.107). Catalysed by limonene 1,2-monooxygenase: MSG_02711, MSG_04611.
Methanesulfonic acid <=> Sulfite. Methanesulfonic acid + NADH + H+ + Oxygen <=> Formaldehyde + NAD+ + Sulfite + H2O (R09513, EC 1.14.13.111). Catalysed by toluene monooxygenase system ferredoxin subunit: MSG_02602.
Cholesterol <=> Cholest-4-en-3-one. Cholesterol + NAD+ <=> Cholest-4-en-3-one + NADH + H+ (R09920, EC 1.1.1.145, 5.3.3.1). Catalysed by 3beta-hydroxy-Delta5-steroid dehydrogenase / steroid Delta-isomerase: MSG_03923.
5alpha-Androstane-3,17-dione <=> Androstenedione. 5alpha-Androstane-3,17-dione + Acceptor <=> Androstenedione + Reduced acceptor (R01834, EC 1.3.99.5). Catalysed by 3-oxo-5alpha-steroid 4-dehydrogenase: MSG_02470, MSG_02584.
5-Androstene-3,17-dione <=> Androstenedione (R09955, EC 5.3.3.1). Catalysed by steroid Delta-isomerase: MSG_03940, MSG_04437, MSG_04511.
Links beta-Citronellol and (R)-(+)-Citronellal. beta-Citronellol + NAD+ <=> (R)-(+)-Citronellal + NADH + H+ (R10125, EC 1.1.1.-). Catalysed by citronellol/citronellal dehydrogenase: MSG_01248.
Links (-)-Citronellol and (S)-(-)-Citronellal. (-)-Citronellol + NAD+ <=> (S)-(-)-Citronellal + NADH + H+ (R10126, EC 1.1.1.-). Catalysed by citronellol/citronellal dehydrogenase: MSG_01248.
Methanesulfonic acid <=> Sulfite. Methanesulfonic acid + Reduced FMN + Oxygen <=> FMN + Sulfite + H2O + Formaldehyde (R10206, EC 1.14.14.34, 1.14.14.5). Catalysed by alkanesulfonate monooxygenase: MSG_00137, MSG_00742.
3,24-Dioxocholest-4-en-26-oyl-CoA <=> 3-Oxochol-4-en-24-oyl-CoA. 3,24-Dioxocholest-4-en-26-oyl-CoA + CoA <=> 3-Oxochol-4-en-24-oyl-CoA + Propanoyl-CoA (R13467, EC 2.3.1.16). Catalysed by acetyl-CoA acyltransferase: MSG_03241, fadA5, fadA6, MSG_01227, ltp1, MSG_03870, MSG_04280.
3-Oxochol-4-en-24-oyl-CoA <=> 3-Oxochol-4,22-dien-24-oyl-CoA. 3-Oxochol-4-en-24-oyl-CoA + Acceptor <=> 3-Oxochol-4,22-dien-24-oyl-CoA + Reduced acceptor (R13468, EC 1.3.99.-). Catalysed by 3-oxochol-4-en-24-oyl-CoA dehydrogenase: fadE34 (MSG_04566).
3,22-Dioxochol-4-en-24-oyl-CoA <=> 3-Oxopregnene-20-carboxyl-CoA. 3,22-Dioxochol-4-en-24-oyl-CoA + CoA <=> 3-Oxopregnene-20-carboxyl-CoA + Acetyl-CoA (R13471, EC 2.3.1.16). Catalysed by acetyl-CoA acyltransferase: MSG_03241, fadA5, fadA6, MSG_01227, ltp1, MSG_03870, MSG_04280.
3-Oxo-4,17-pregnadiene-20-carboxyl-CoA <=> 17-Hydroxy-3-oxo-4-pregnene-20-carboxyl-CoA. 3-Oxo-4,17-pregnadiene-20-carboxyl-CoA + H2O <=> 17-Hydroxy-3-oxo-4-pregnene-20-carboxyl-CoA (R13473, EC 4.2.1.-). Catalysed by 3-oxo-4,17-pregnadiene-20-carboxyl-CoA hydratase alpha subunit: MSG_04527; 3-oxo-4,17-pregnadiene-20-carboxyl-CoA hydratase beta subunit: MSG_04526.
17-Hydroxy-3-oxo-4-pregnene-20-carboxyl-CoA <=> Androstenedione. 17-Hydroxy-3-oxo-4-pregnene-20-carboxyl-CoA <=> Androstenedione + Propanoyl-CoA (R13474, EC 4.1.3.-). Catalysed by 17-hydroxy-3-oxo-4-pregnene-20-carboxyl-CoA lyase: ltp2_2 (MSG_04525).
(2E)-3-[(3aS,4S,5R,7aS)-5-Hydroxy-7a-methyl-1-oxooctahydro-1H-inden-4-yl]prop-2-enoyl-CoA <=> 3-[(3aS,4S,5R,7aS)-5-Hydroxy-7a-methyl-1-oxooctahydro-1H-inden-4-yl]-3-hydroxypropanoyl-CoA. (2E)-3-[(3aS,4S,5R,7aS)-5-Hydroxy-7a-methyl-1-oxooctahydro-1H-inden-4-yl]prop-2-enoyl-CoA + H2O <=> 3-[(3aS,4S,5R,7aS)-5-Hydroxy-7a-methyl-1-oxooctahydro-1H-inden-4-yl]-3-hydroxypropanoyl-CoA (R13477, EC 4.2.1.-). Catalysed by enoyl-CoA hydratase: MSG_00263.
3-[(3aS,4S,5R,7aS)-5-Hydroxy-7a-methyl-1-oxooctahydro-1H-inden-4-yl]-3-oxopropanoyl-CoA <=> (3aS,4S,5R,7aS)-5-Hydroxy-7a-methyl-1-oxooctahydro-1H-indene-4-carboxyl-CoA + Acetyl-CoA. 3-[(3aS,4S,5R,7aS)-5-Hydroxy-7a-methyl-1-oxooctahydro-1H-inden-4-yl]-3-oxopropanoyl-CoA + CoA <=> (3aS,4S,5R,7aS)-5-Hydroxy-7a-methyl-1-oxooctahydro-1H-indene-4-carboxyl-CoA + Acetyl-CoA (R13479, EC 2.3.1.16). Catalysed by acetyl-CoA acyltransferase: MSG_03241, fadA5, fadA6, MSG_01227, ltp1, MSG_03870, MSG_04280.
(3aS,4S,5R,7aS)-5-Hydroxy-7a-methyl-1-oxooctahydro-1H-indene-4-carboxyl-CoA <=> (7aS)-7a-Methyl-1,5-dioxo-2,3,5,6,7,7a-hexahydro-1H-indene-4-carboxyl-CoA (R13480). Catalysed by hydroxylacyl dehydrogenase: MSG_04545; acyl-CoA dehydrogenase: MSG_04540.
(3R)-2-(2-carboxyethyl)-3-methyl-6-oxocyclohex-1-ene-1-carboxyl-CoA <=> 9-Carboxy-6-methyl-3,7-dioxononanoyl-CoA. (3R)-2-(2-carboxyethyl)-3-methyl-6-oxocyclohex-1-ene-1-carboxyl-CoA + H2O <=> 9-Carboxy-6-methyl-3,7-dioxononanoyl-CoA (R13482, EC 4.1.-.-). Catalysed by COCHEA-CoA hydrolase alpha subunit: MSG_04538; COCHEA-CoA hydrolase beta subunit: MSG_04539.
9-Carboxy-6-methyl-3,7-dioxononanoyl-CoA <=> 7-Carboxy-4-methyl-5-oxoheptanoyl-CoA. 9-Carboxy-6-methyl-3,7-dioxononanoyl-CoA + CoA <=> 7-Carboxy-4-methyl-5-oxoheptanoyl-CoA + Acetyl-CoA (R13483, EC 2.3.1.16). Catalysed by acetyl-CoA acyltransferase: MSG_03241, fadA5, fadA6, MSG_01227, ltp1, MSG_03870, MSG_04280.

[Other genes on the map]
mcr (MSG_03861): alpha-methylacyl-CoA racemase [K01796; EC 5.1.99.4]
far (MSG_04217): alpha-methylacyl-CoA racemase [K01796; EC 5.1.99.4]
fadE28 (MSG_04529): acyl-CoA dehydrogenase FadE28 [K22821; EC 1.3.99.-]
fadE29 (MSG_04528): acyl-CoA dehydrogenase FadE29 [K22822; EC 1.3.99.-]
fadE33 (MSG_04550): 5OH-HIP-CoA dehydrogenase [K28221; EC 1.3.99.-]
MSG_04535: 3-hydroxyl acyl-CoA dehydrogenase [K28225; EC 1.1.-.-]
MSG_04537: HIEC-CoA hydrolase [K28227; EC 4.1.-.-]
fadE31 (MSG_04548): acyl-CoA dehydrogenase [K28230; EC 1.3.99.-]
MSG_04473: enoyl-CoA hydratase [K28232; EC 4.2.1.-]

[Modules complete in this genome]
Pentose phosphate pathway (Pentose phosphate cycle) (M00004)
Pentose phosphate pathway, oxidative phase, glucose-6P => ribulose-5P (M00006)
Pentose phosphate pathway, non-oxidative phase, fructose-6P => ribose-5P (M00007)
Assimilatory sulfate reduction, sulfate => H2S (M00176)
Trans-cinnamate degradation, trans-cinnamate => acetyl-CoA (M00545)
Phosphate acetyltransferase-acetate kinase pathway, acetyl-CoA => acetate (M00579)
CAM (Crassulacean acid metabolism), dark (M00168)
Methylcitrate cycle (M00982)
